bin10.fa_assembly.RAST.mdl (vicru93/Community-scale-metabolic-modelling-in-AD): Lysine biosynthesis
Organism: an organism or community that the file does not name
10 reactions and 10 genes.
The model file names no subsystems; reactions are grouped by the subsystem or pathway that their identifiers have in BiGG, VMH, KEGG or MetaCyc, so a group may be only a fragment of its pathway.

1. N-Succinyl-LL-2,6-diaminoheptanedioate amidohydrolase (rxn01973_c0), EC 3.5.1.18
   H2O + N-Succinyl-L-2,6-diaminopimelate <=> Succinate + LL-2,6-Diaminopimelate  (cytosol)
   Genes: bin10.fa_assembly.RAST.CDS.2488 and bin10.fa_assembly.RAST.CDS.2488_mRNA

2. LL-2,6-Diaminoheptanedioate 2-epimerase (rxn01974_c0), EC 5.1.1.7
   LL-2,6-Diaminopimelate <=> meso-2,6-Diaminopimelate  (cytosol)
   Genes: bin10.fa_assembly.RAST.CDS.48_mRNA and bin10.fa_assembly.RAST.CDS.2225 and bin10.fa_assembly.RAST.CDS.2225_mRNA and bin10.fa_assembly.RAST.CDS.48

3. UDP-N-acetylmuramoyl-L-alanyl-D-glutamate:(L)-meso-2,6-diaminoheptanedioate gamma-ligase (ADP-forming) (rxn02011_c0), EC 6.3.2.13
   ATP + meso-2,6-Diaminopimelate + UDP-N-acetylmuramoyl-L-alanyl-D-glutamate => ADP + Phosphate + H+ + UDP-N-acetylmuramoyl-L-alanyl-D-gamma-glutamyl-meso-2-6-diaminopimelate  (cytosol)
   Genes: bin10.fa_assembly.RAST.CDS.65 and bin10.fa_assembly.RAST.CDS.65_mRNA

4. UDP-N-acetylmuramoyl-L-alanyl-D-glutamyl-meso-2,6-diaminoheptanedioate:D-alanyl-D-alanine ligase(ADP-forming) (rxn03164_c0), EC 6.3.2.10, 6.3.2.15
   ATP + Ala-Ala + UDP-N-acetylmuramoyl-L-alanyl-D-gamma-glutamyl-meso-2-6-diaminopimelate => ADP + Phosphate + H+ + UDP-N-acetylmuramoyl-L-alanyl-D-glutamyl-6-carboxy-L-lysyl-D-alanyl- D-alanine  (cytosol)
   Genes: bin10.fa_assembly.RAST.CDS.2108 and bin10.fa_assembly.RAST.CDS.2108_mRNA

5. meso-2,6-diaminoheptanedioate carboxy-lyase (L-lysine-forming) (rxn00313_c0), EC 4.1.1.20
   H+ + meso-2,6-Diaminopimelate => CO2 + L-Lysine  (cytosol)

6. rxn03012 (rxn03012_c0), EC 3.5.99.-
   L-2-Amino-6-oxopimelate => H2O + H+ + tetrahydrodipicolinate  (cytosol)

7. Acetyl-CoA:L-2,3,4,5-tetrahydrodipicolinate N2-acetyltransferase (rxn03030_c0), EC 2.3.1.89
   H2O + Acetyl-CoA + tetrahydrodipicolinate => CoA + L-2-Acetamido-6-oxopimelate  (cytosol)

8. Acetyl-L,L-diaminopimelate aminotransferase (rxn03086_c0), EC 2.6.1.-
   L-2-Acetamido-6-oxopimelate + L-Glutamate => N-acetyl-LL-2,6-diaminopimelate + 2-Oxoglutarate  (cytosol)

9. N6-Acetyl-LL-2,6-diaminoheptanedioate amidohydrolase (rxn01972_c0), EC 3.5.1.47
   H2O + N-acetyl-LL-2,6-diaminopimelate => Acetate + LL-2,6-Diaminopimelate  (cytosol)

10. 2,3,4,5-Tetrahydrodipicolinate:NADP+ oxidoreductase (rxn02929_c0), EC 1.3.1.26
   NADPH + H+ + Dihydrodipicolinate => NADP + tetrahydrodipicolinate  (cytosol)

Genes: bin10.fa_assembly.RAST.CDS.48_mRNA, bin10.fa_assembly.RAST.CDS.2225, bin10.fa_assembly.RAST.CDS.2225_mRNA, bin10.fa_assembly.RAST.CDS.48, bin10.fa_assembly.RAST.CDS.65, bin10.fa_assembly.RAST.CDS.65_mRNA, bin10.fa_assembly.RAST.CDS.2108, bin10.fa_assembly.RAST.CDS.2108_mRNA, bin10.fa_assembly.RAST.CDS.2488, bin10.fa_assembly.RAST.CDS.2488_mRNA